Bacterial secretion system - Bacillus velezensis JS25R
KEGG pathway bmp03070
Organism: Bacillus velezensis JS25R (Prokaryotes > Bacteria > Bacilli > Bacillus)
Genes are placed on KEGG's reference pathway by orthology. The organism may not use every step.
Class: Environmental Information Processing > Membrane transport

Gram-negative bacteria secrete a wide range of proteins whose functions include biogenesis of organelles, such as pilli and flagella, nutrient acquisition, virulence, and efflux of drugs and other toxins. Six distinct secretion systems have been shown to mediate protein export through the inner and outer membranes of Gram-negative bacteria. These pathways are highly conserved throughout the Gram-negative bacterial species. In Gram-positive bacteria, secreted proteins are commonly translocated across the single membrane by the Sec pathway or the two-arginine (Tat) pathway.

## Genes
  secD (NG74_02603): Protein translocase subunit SecD [K12257]
  secE (NG74_00123): Protein translocase subunit SecE [K03073]
  NG74_03260: preprotein translocase subunit SecG [K03075]
  secY (NG74_00160): Protein translocase subunit SecY [K03076]
  NG74_02608: preprotein translocase subunit YajC [K03210]
  misCB (NG74_02324): Membrane protein insertase MisCB precursor [K03217]
  misCA (NG74_03989): Membrane protein insertase MisCA precursor [K03217]
  secA (NG74_03421): Protein translocase subunit SecA [K03070; EC 7.4.2.8]
  ftsY (NG74_01640): Signal recognition particle receptor FtsY [K03110]
  ffh (NG74_01643): Signal recognition particle protein [K03106; EC 3.6.5.4]
  tatAd (NG74_00273): Sec-independent protein translocase protein TatAd [K03116]
  tatAy (NG74_00623): Sec-independent protein translocase protein TatAy [K03116]
  tatC1 (NG74_00274): Sec-independent protein translocase protein TatCd [K03118]
  tatC2 (NG74_00624): Sec-independent protein translocase protein TatCy [K03118]
